# Fatty acid metabolism - Saprospira grandis
KEGG pathway sgn01212
Organism: Saprospira grandis (Prokaryotes > Bacteria > Bacteroidota > Saprospira)
Derived from the reference map by orthology, which does not show that the pathway is active here.
Class: Pathway map

## Fatty acid biosynthesis, elongation (module M00083, complete in this genome)
(1) Acetyl-[acyl-carrier protein] + Malonyl-[acyl-carrier protein] => Acetoacetyl-[acp]. Acetyl-[acyl-carrier protein] + Malonyl-[acyl-carrier protein] <=> Acetoacetyl-[acp] + CO2 + Acyl-carrier protein (R04355, EC 2.3.1.179, 2.3.1.41). Catalysed by 3-oxoacyl-[acyl-carrier-protein] synthase I: SGRA_1401; 3-oxoacyl-[acyl-carrier-protein] synthase II: fabF (SGRA_2509).
(2) Acetoacetyl-[acp] => (3R)-3-Hydroxybutanoyl-[acyl-carrier protein]. (3R)-3-Hydroxybutanoyl-[acyl-carrier protein] + NADP+ <=> Acetoacetyl-[acp] + NADPH + H+ (R04533, EC 1.1.1.100). Catalysed by 3-oxoacyl-[acyl-carrier protein] reductase: fabG (SGRA_2894), fabG (SGRA_3566).
(3) (3R)-3-Hydroxybutanoyl-[acyl-carrier protein] => But-2-enoyl-[acyl-carrier protein]. (3R)-3-Hydroxybutanoyl-[acyl-carrier protein] <=> But-2-enoyl-[acyl-carrier protein] + H2O (R04428, EC 4.2.1.59). Catalysed by 3-hydroxyacyl-[acyl-carrier-protein] dehydratase: fabZ (SGRA_1402); UDP-3-O-[3-hydroxymyristoyl] N-acetylglucosamine deacetylase / 3-hydroxyacyl-[acyl-carrier-protein] dehydratase: lpxC (SGRA_1640).
(4) But-2-enoyl-[acyl-carrier protein] => Butyryl-[acp]. Butyryl-[acp] + NAD+ <=> But-2-enoyl-[acyl-carrier protein] + NADH + H+ (R04429, EC 1.3.1.9). Catalysed by enoyl-[acyl-carrier protein] reductase I: fabI (SGRA_2103). Alternatively: Butyryl-[acp] + NADP+ <=> But-2-enoyl-[acyl-carrier protein] + NADPH + H+ (R04430, EC 1.3.1.10, 1.3.1.104). Catalysed by enoyl-[acyl-carrier protein] reductase I: fabI; enoyl-[acyl-carrier protein] reductase III: fabI (SGRA_1403).
(5) Butyryl-[acp] + Malonyl-[acyl-carrier protein] => 3-Oxohexanoyl-[acp]. Butyryl-[acp] + Malonyl-[acyl-carrier protein] <=> 3-Oxohexanoyl-[acp] + CO2 + Acyl-carrier protein (R04952, EC 2.3.1.179, 2.3.1.41). Catalysed by 3-oxoacyl-[acyl-carrier-protein] synthase I: SGRA_1401; 3-oxoacyl-[acyl-carrier-protein] synthase II: fabF.
(6) 3-Oxohexanoyl-[acp] => (3R)-3-Hydroxyhexanoyl-[acyl-carrier protein]. (3R)-3-Hydroxyhexanoyl-[acyl-carrier protein] + NADP+ <=> 3-Oxohexanoyl-[acp] + NADPH + H+ (R04953, EC 1.1.1.100). Catalysed by 3-oxoacyl-[acyl-carrier protein] reductase: fabG.
(7) (3R)-3-Hydroxyhexanoyl-[acyl-carrier protein] => trans-Hex-2-enoyl-[acp]. (3R)-3-Hydroxyhexanoyl-[acyl-carrier protein] <=> trans-Hex-2-enoyl-[acp] + H2O (R04954, EC 4.2.1.59). Catalysed by 3-hydroxyacyl-[acyl-carrier-protein] dehydratase: fabZ; UDP-3-O-[3-hydroxymyristoyl] N-acetylglucosamine deacetylase / 3-hydroxyacyl-[acyl-carrier-protein] dehydratase: lpxC.
(8) trans-Hex-2-enoyl-[acp] => Hexanoyl-[acp]. Hexanoyl-[acp] + NAD+ <=> trans-Hex-2-enoyl-[acp] + NADH + H+ (R04955, EC 1.3.1.9). Catalysed by enoyl-[acyl-carrier protein] reductase I: fabI. Alternatively: Hexanoyl-[acp] + NADP+ <=> trans-Hex-2-enoyl-[acp] + NADPH + H+ (R04956, EC 1.3.1.10, 1.3.1.104). Catalysed by enoyl-[acyl-carrier protein] reductase I: fabI; enoyl-[acyl-carrier protein] reductase III: fabI.
(9) Hexanoyl-[acp] + Malonyl-[acyl-carrier protein] => 3-Oxooctanoyl-[acp]. Hexanoyl-[acp] + Malonyl-[acyl-carrier protein] <=> 3-Oxooctanoyl-[acp] + CO2 + Acyl-carrier protein (R04957, EC 2.3.1.179, 2.3.1.41). Catalysed by 3-oxoacyl-[acyl-carrier-protein] synthase I: SGRA_1401; 3-oxoacyl-[acyl-carrier-protein] synthase II: fabF.
(10) 3-Oxooctanoyl-[acp] => (3R)-3-Hydroxyoctanoyl-[acyl-carrier protein]. (3R)-3-Hydroxyoctanoyl-[acyl-carrier protein] + NADP+ <=> 3-Oxooctanoyl-[acp] + NADPH + H+ (R04536, EC 1.1.1.100). Catalysed by 3-oxoacyl-[acyl-carrier protein] reductase: fabG.
(11) (3R)-3-Hydroxyoctanoyl-[acyl-carrier protein] => trans-Oct-2-enoyl-[acp]. (3R)-3-Hydroxyoctanoyl-[acyl-carrier protein] <=> trans-Oct-2-enoyl-[acp] + H2O (R04537, EC 4.2.1.59). Catalysed by 3-hydroxyacyl-[acyl-carrier-protein] dehydratase: fabZ; UDP-3-O-[3-hydroxymyristoyl] N-acetylglucosamine deacetylase / 3-hydroxyacyl-[acyl-carrier-protein] dehydratase: lpxC.
(12) trans-Oct-2-enoyl-[acp] => Octanoyl-[acp]. Octanoyl-[acp] + NAD+ <=> trans-Oct-2-enoyl-[acp] + NADH + H+ (R04958, EC 1.3.1.9). Catalysed by enoyl-[acyl-carrier protein] reductase I: fabI. Alternatively: Octanoyl-[acp] + NADP+ <=> trans-Oct-2-enoyl-[acp] + NADPH + H+ (R04959, EC 1.3.1.10, 1.3.1.104). Catalysed by enoyl-[acyl-carrier protein] reductase I: fabI; enoyl-[acyl-carrier protein] reductase III: fabI.
(13) Octanoyl-[acp] + Malonyl-[acyl-carrier protein] => 3-Oxodecanoyl-[acp]. Octanoyl-[acp] + Malonyl-[acyl-carrier protein] <=> 3-Oxodecanoyl-[acp] + CO2 + Acyl-carrier protein (R04960, EC 2.3.1.179, 2.3.1.41). Catalysed by 3-oxoacyl-[acyl-carrier-protein] synthase I: SGRA_1401; 3-oxoacyl-[acyl-carrier-protein] synthase II: fabF.
(14) 3-Oxodecanoyl-[acp] => (3R)-3-Hydroxydecanoyl-[acyl-carrier protein]. (3R)-3-Hydroxydecanoyl-[acyl-carrier protein] + NADP+ <=> 3-Oxodecanoyl-[acp] + NADPH (R04534, EC 1.1.1.100). Catalysed by 3-oxoacyl-[acyl-carrier protein] reductase: fabG.
(15) (3R)-3-Hydroxydecanoyl-[acyl-carrier protein] => trans-Dec-2-enoyl-[acp]. (3R)-3-Hydroxydecanoyl-[acyl-carrier protein] <=> trans-Dec-2-enoyl-[acp] + H2O (R04535, EC 4.2.1.59). Catalysed by 3-hydroxyacyl-[acyl-carrier-protein] dehydratase: fabZ; UDP-3-O-[3-hydroxymyristoyl] N-acetylglucosamine deacetylase / 3-hydroxyacyl-[acyl-carrier-protein] dehydratase: lpxC.
(16) trans-Dec-2-enoyl-[acp] => Decanoyl-[acp]. Decanoyl-[acp] + NAD+ <=> trans-Dec-2-enoyl-[acp] + NADH + H+ (R04961, EC 1.3.1.9). Catalysed by enoyl-[acyl-carrier protein] reductase I: fabI. Alternatively: Decanoyl-[acp] + NADP+ <=> trans-Dec-2-enoyl-[acp] + NADPH + H+ (R04962, EC 1.3.1.10, 1.3.1.104). Catalysed by enoyl-[acyl-carrier protein] reductase I: fabI; enoyl-[acyl-carrier protein] reductase III: fabI.
(17) Decanoyl-[acp] + Malonyl-[acyl-carrier protein] => 3-Oxododecanoyl-[acp]. Decanoyl-[acp] + Malonyl-[acyl-carrier protein] <=> 3-Oxododecanoyl-[acp] + CO2 + Acyl-carrier protein (R04963, EC 2.3.1.179, 2.3.1.41). Catalysed by 3-oxoacyl-[acyl-carrier-protein] synthase I: SGRA_1401; 3-oxoacyl-[acyl-carrier-protein] synthase II: fabF.
(18) 3-Oxododecanoyl-[acp] => (3R)-3-Hydroxydodecanoyl-[acyl-carrier protein]. (3R)-3-Hydroxydodecanoyl-[acyl-carrier protein] + NADP+ <=> 3-Oxododecanoyl-[acp] + NADPH + H+ (R04964, EC 1.1.1.100). Catalysed by 3-oxoacyl-[acyl-carrier protein] reductase: fabG.
(19) (3R)-3-Hydroxydodecanoyl-[acyl-carrier protein] => trans-Dodec-2-enoyl-[acp]. (3R)-3-Hydroxydodecanoyl-[acyl-carrier protein] <=> trans-Dodec-2-enoyl-[acp] + H2O (R04965, EC 4.2.1.59). Catalysed by 3-hydroxyacyl-[acyl-carrier-protein] dehydratase: fabZ; UDP-3-O-[3-hydroxymyristoyl] N-acetylglucosamine deacetylase / 3-hydroxyacyl-[acyl-carrier-protein] dehydratase: lpxC.
(20) trans-Dodec-2-enoyl-[acp] => Dodecanoyl-[acyl-carrier protein]. Dodecanoyl-[acyl-carrier protein] + NAD+ <=> trans-Dodec-2-enoyl-[acp] + NADH + H+ (R04724, EC 1.3.1.9). Catalysed by enoyl-[acyl-carrier protein] reductase I: fabI. Alternatively: Dodecanoyl-[acyl-carrier protein] + NADP+ <=> trans-Dodec-2-enoyl-[acp] + NADPH + H+ (R04725, EC 1.3.1.10, 1.3.1.104). Catalysed by enoyl-[acyl-carrier protein] reductase I: fabI; enoyl-[acyl-carrier protein] reductase III: fabI.
(21) Dodecanoyl-[acyl-carrier protein] + Malonyl-[acyl-carrier protein] => 3-Oxotetradecanoyl-[acp]. Dodecanoyl-[acyl-carrier protein] + Malonyl-[acyl-carrier protein] <=> 3-Oxotetradecanoyl-[acp] + CO2 + Acyl-carrier protein (R04726, EC 2.3.1.179, 2.3.1.41). Catalysed by 3-oxoacyl-[acyl-carrier-protein] synthase I: SGRA_1401; 3-oxoacyl-[acyl-carrier-protein] synthase II: fabF.
(22) 3-Oxotetradecanoyl-[acp] => (3R)-3-Hydroxytetradecanoyl-[acyl-carrier protein]. (3R)-3-Hydroxytetradecanoyl-[acyl-carrier protein] + NADP+ <=> 3-Oxotetradecanoyl-[acp] + NADPH + H+ (R04566, EC 1.1.1.100). Catalysed by 3-oxoacyl-[acyl-carrier protein] reductase: fabG.
(23) (3R)-3-Hydroxytetradecanoyl-[acyl-carrier protein] => trans-Tetradec-2-enoyl-[acp]. (3R)-3-Hydroxytetradecanoyl-[acyl-carrier protein] <=> trans-Tetradec-2-enoyl-[acp] + H2O (R04568, EC 4.2.1.59). Catalysed by 3-hydroxyacyl-[acyl-carrier-protein] dehydratase: fabZ; UDP-3-O-[3-hydroxymyristoyl] N-acetylglucosamine deacetylase / 3-hydroxyacyl-[acyl-carrier-protein] dehydratase: lpxC.
(24) trans-Tetradec-2-enoyl-[acp] => Tetradecanoyl-[acp]. Tetradecanoyl-[acp] + NAD+ <=> trans-Tetradec-2-enoyl-[acp] + NADH + H+ (R04966, EC 1.3.1.9). Catalysed by enoyl-[acyl-carrier protein] reductase I: fabI. Alternatively: Tetradecanoyl-[acp] + NADP+ <=> trans-Tetradec-2-enoyl-[acp] + NADPH + H+ (R04967, EC 1.3.1.10, 1.3.1.104). Catalysed by enoyl-[acyl-carrier protein] reductase I: fabI; enoyl-[acyl-carrier protein] reductase III: fabI.
(25) Tetradecanoyl-[acp] + Malonyl-[acyl-carrier protein] => 3-Oxohexadecanoyl-[acp]. Tetradecanoyl-[acp] + Malonyl-[acyl-carrier protein] <=> 3-Oxohexadecanoyl-[acp] + CO2 + Acyl-carrier protein (R04968, EC 2.3.1.179, 2.3.1.41). Catalysed by 3-oxoacyl-[acyl-carrier-protein] synthase I: SGRA_1401; 3-oxoacyl-[acyl-carrier-protein] synthase II: fabF.
(26) 3-Oxohexadecanoyl-[acp] => (3R)-3-Hydroxypalmitoyl-[acyl-carrier protein]. (3R)-3-Hydroxypalmitoyl-[acyl-carrier protein] + NADP+ <=> 3-Oxohexadecanoyl-[acp] + NADPH + H+ (R04543, EC 1.1.1.100). Catalysed by 3-oxoacyl-[acyl-carrier protein] reductase: fabG.
(27) (3R)-3-Hydroxypalmitoyl-[acyl-carrier protein] => trans-Hexadec-2-enoyl-[acp]. (3R)-3-Hydroxypalmitoyl-[acyl-carrier protein] <=> trans-Hexadec-2-enoyl-[acp] + H2O (R04544, EC 4.2.1.59). Catalysed by 3-hydroxyacyl-[acyl-carrier-protein] dehydratase: fabZ; UDP-3-O-[3-hydroxymyristoyl] N-acetylglucosamine deacetylase / 3-hydroxyacyl-[acyl-carrier-protein] dehydratase: lpxC.
(28) trans-Hexadec-2-enoyl-[acp] => Hexadecanoyl-[acp]. Hexadecanoyl-[acp] + NAD+ <=> trans-Hexadec-2-enoyl-[acp] + NADH + H+ (R04969, EC 1.3.1.9). Catalysed by enoyl-[acyl-carrier protein] reductase I: fabI. Alternatively: Hexadecanoyl-[acp] + NADP+ <=> trans-Hexadec-2-enoyl-[acp] + NADPH + H+ (R04970, EC 1.3.1.10, 1.3.1.104). Catalysed by enoyl-[acyl-carrier protein] reductase I: fabI; enoyl-[acyl-carrier protein] reductase III: fabI.

## Fatty acid biosynthesis, initiation (module M00082, complete in this genome)
(1) Acetyl-CoA => Malonyl-CoA. ATP + Acetyl-CoA + HCO3- <=> ADP + Orthophosphate + Malonyl-CoA (R00742, EC 6.4.1.2). Catalysed by acetyl-CoA carboxylase, biotin carboxylase subunit: accC (SGRA_2635); acetyl-CoA carboxylase carboxyl transferase subunit alpha: accA (SGRA_3364); acetyl-CoA carboxylase carboxyl transferase subunit beta: accD (SGRA_0648); acetyl-CoA carboxylase biotin carboxyl carrier protein: accB (SGRA_2634).
(2) Malonyl-CoA => Malonyl-[acyl-carrier protein]. Malonyl-CoA + Acyl-carrier protein <=> CoA + Malonyl-[acyl-carrier protein] (R01626, EC 2.3.1.39). Catalysed by [acyl-carrier-protein] S-malonyltransferase: fabD (SGRA_0351).
(3) From the substrate of step 1: Acetyl-CoA => Acetyl-[acyl-carrier protein]. Reaction R01624. No gene is listed for this step.
(4) Acetyl-[acyl-carrier protein] + Malonyl-[acyl-carrier protein] => Acetoacetyl-[acp]. Reaction R04355 (SGRA_1401, fabF), as in step 1 of module M00083.
  Alternative to steps 3-4: Acetyl-CoA + Malonyl-[acyl-carrier protein] => Acetoacetyl-[acp]. Acetyl-CoA + Malonyl-[acyl-carrier protein] <=> Acetoacetyl-[acp] + CoA + CO2 (R10707, EC 2.3.1.180). Catalysed by 3-oxoacyl-[acyl-carrier-protein] synthase III: fabH (SGRA_2749), fabH (SGRA_2964).

## beta-Oxidation (module M00087, partly present)
(1) Palmitoyl-CoA => trans-Hexadec-2-enoyl-CoA. Reaction R01279. No gene is listed for this step.
(2) trans-Hexadec-2-enoyl-CoA <=> (S)-3-Hydroxyhexadecanoyl-CoA. (S)-3-Hydroxyhexadecanoyl-CoA <=> trans-Hexadec-2-enoyl-CoA + H2O (R04738, EC 4.2.1.17). Catalysed by 3-hydroxyacyl-CoA dehydrogenase / enoyl-CoA hydratase / 3-hydroxybutyryl-CoA epimerase: fadJ (SGRA_2517).
(3) (S)-3-Hydroxyhexadecanoyl-CoA <=> 3-Oxopalmitoyl-CoA. (S)-3-Hydroxyhexadecanoyl-CoA + NAD+ <=> 3-Oxopalmitoyl-CoA + NADH + H+ (R04737, EC 1.1.1.35). Catalysed by 3-hydroxyacyl-CoA dehydrogenase / enoyl-CoA hydratase / 3-hydroxybutyryl-CoA epimerase: fadJ; 3-hydroxyacyl-CoA dehydrogenase: fadN (SGRA_2481).
(4) 3-Oxopalmitoyl-CoA <=> Tetradecanoyl-CoA + Acetyl-CoA. Tetradecanoyl-CoA + Acetyl-CoA <=> CoA + 3-Oxopalmitoyl-CoA (R03991, EC 2.3.1.16). Catalysed by acetyl-CoA acyltransferase: fadA (SGRA_2482).
(5) Tetradecanoyl-CoA => trans-Tetradec-2-enoyl-CoA. Reaction R03990. No gene is listed for this step.
(6) trans-Tetradec-2-enoyl-CoA <=> (S)-3-Hydroxytetradecanoyl-CoA. (S)-3-Hydroxytetradecanoyl-CoA <=> trans-Tetradec-2-enoyl-CoA + H2O (R04740, EC 4.2.1.17). Catalysed by 3-hydroxyacyl-CoA dehydrogenase / enoyl-CoA hydratase / 3-hydroxybutyryl-CoA epimerase: fadJ.
(7) (S)-3-Hydroxytetradecanoyl-CoA <=> 3-Oxotetradecanoyl-CoA. (S)-3-Hydroxytetradecanoyl-CoA + NAD+ <=> 3-Oxotetradecanoyl-CoA + NADH (R04739, EC 1.1.1.35). Catalysed by 3-hydroxyacyl-CoA dehydrogenase / enoyl-CoA hydratase / 3-hydroxybutyryl-CoA epimerase: fadJ; 3-hydroxyacyl-CoA dehydrogenase: fadN.
(8) 3-Oxotetradecanoyl-CoA <=> Lauroyl-CoA + Acetyl-CoA. Lauroyl-CoA + Acetyl-CoA <=> CoA + 3-Oxotetradecanoyl-CoA (R03858, EC 2.3.1.16). Catalysed by acetyl-CoA acyltransferase: fadA.
(9) Lauroyl-CoA => 2-trans-Dodecenoyl-CoA. Reaction R03857. No gene is listed for this step.
(10) 2-trans-Dodecenoyl-CoA <=> (S)-3-Hydroxydodecanoyl-CoA. (S)-3-Hydroxydodecanoyl-CoA <=> 2-trans-Dodecenoyl-CoA + H2O (R04170, EC 4.2.1.17). Catalysed by 3-hydroxyacyl-CoA dehydrogenase / enoyl-CoA hydratase / 3-hydroxybutyryl-CoA epimerase: fadJ.
(11) (S)-3-Hydroxydodecanoyl-CoA <=> 3-Oxododecanoyl-CoA. (S)-3-Hydroxydodecanoyl-CoA + NAD+ <=> 3-Oxododecanoyl-CoA + NADH + H+ (R04741, EC 1.1.1.35). Catalysed by 3-hydroxyacyl-CoA dehydrogenase / enoyl-CoA hydratase / 3-hydroxybutyryl-CoA epimerase: fadJ; 3-hydroxyacyl-CoA dehydrogenase: fadN.
(12) 3-Oxododecanoyl-CoA <=> Decanoyl-CoA + Acetyl-CoA. Decanoyl-CoA + Acetyl-CoA <=> CoA + 3-Oxododecanoyl-CoA (R04742, EC 2.3.1.16). Catalysed by acetyl-CoA acyltransferase: fadA.
(13) Decanoyl-CoA => trans-Dec-2-enoyl-CoA. Reaction R04754. No gene is listed for this step.
(14) trans-Dec-2-enoyl-CoA <=> (S)-Hydroxydecanoyl-CoA. (S)-Hydroxydecanoyl-CoA <=> trans-Dec-2-enoyl-CoA + H2O (R04744, EC 4.2.1.17). Catalysed by 3-hydroxyacyl-CoA dehydrogenase / enoyl-CoA hydratase / 3-hydroxybutyryl-CoA epimerase: fadJ.
(15) (S)-Hydroxydecanoyl-CoA <=> 3-Oxodecanoyl-CoA. (S)-Hydroxydecanoyl-CoA + NAD+ <=> 3-Oxodecanoyl-CoA + NADH + H+ (R04743, EC 1.1.1.35). Catalysed by 3-hydroxyacyl-CoA dehydrogenase: fadN.
(16) 3-Oxodecanoyl-CoA <=> Octanoyl-CoA + Acetyl-CoA. Octanoyl-CoA + Acetyl-CoA <=> CoA + 3-Oxodecanoyl-CoA (R03778, EC 2.3.1.16). Catalysed by acetyl-CoA acyltransferase: fadA.
(17) Octanoyl-CoA => trans-Oct-2-enoyl-CoA. Reaction R03777. No gene is listed for this step.
(18) trans-Oct-2-enoyl-CoA <=> (S)-3-Hydroxyoctanoyl-CoA. (S)-3-Hydroxyoctanoyl-CoA <=> trans-Oct-2-enoyl-CoA + H2O (R04746, EC 4.2.1.17). Catalysed by 3-hydroxyacyl-CoA dehydrogenase / enoyl-CoA hydratase / 3-hydroxybutyryl-CoA epimerase: fadJ.
(19) (S)-3-Hydroxyoctanoyl-CoA <=> 3-Oxooctanoyl-CoA. (S)-3-Hydroxyoctanoyl-CoA + NAD+ <=> 3-Oxooctanoyl-CoA + NADH + H+ (R04745, EC 1.1.1.35). Catalysed by 3-hydroxyacyl-CoA dehydrogenase / enoyl-CoA hydratase / 3-hydroxybutyryl-CoA epimerase: fadJ; 3-hydroxyacyl-CoA dehydrogenase: fadN.
(20) 3-Oxooctanoyl-CoA <=> Hexanoyl-CoA + Acetyl-CoA. Hexanoyl-CoA + Acetyl-CoA <=> CoA + 3-Oxooctanoyl-CoA (R04747, EC 2.3.1.16). Catalysed by acetyl-CoA acyltransferase: fadA.
(21) Hexanoyl-CoA => trans-Hex-2-enoyl-CoA. Reaction R04751. No gene is listed for this step.
(22) trans-Hex-2-enoyl-CoA <=> (S)-Hydroxyhexanoyl-CoA. (S)-Hydroxyhexanoyl-CoA <=> trans-Hex-2-enoyl-CoA + H2O (R04749, EC 4.2.1.17). Catalysed by 3-hydroxyacyl-CoA dehydrogenase / enoyl-CoA hydratase / 3-hydroxybutyryl-CoA epimerase: fadJ.
(23) (S)-Hydroxyhexanoyl-CoA <=> 3-Oxohexanoyl-CoA. (S)-Hydroxyhexanoyl-CoA + NAD+ <=> 3-Oxohexanoyl-CoA + NADH + H+ (R04748, EC 1.1.1.35). Catalysed by 3-hydroxyacyl-CoA dehydrogenase / enoyl-CoA hydratase / 3-hydroxybutyryl-CoA epimerase: fadJ; 3-hydroxyacyl-CoA dehydrogenase: fadN.
(24) 3-Oxohexanoyl-CoA <=> Butanoyl-CoA + Acetyl-CoA. Acetyl-CoA + Butanoyl-CoA <=> CoA + 3-Oxohexanoyl-CoA (R01177, EC 2.3.1.16, 2.3.1.9). Catalysed by acetyl-CoA C-acetyltransferase: atoB (SGRA_0116), atoB (SGRA_0779); acetyl-CoA acyltransferase: fadA.
(25) Butanoyl-CoA <=> Crotonoyl-CoA. Reaction R01175. No gene is listed for this step.
(26) Crotonoyl-CoA <=> (S)-3-Hydroxybutanoyl-CoA. (S)-3-Hydroxybutanoyl-CoA <=> Crotonoyl-CoA + H2O (R03026, EC 4.2.1.17). Catalysed by 3-hydroxyacyl-CoA dehydrogenase / enoyl-CoA hydratase / 3-hydroxybutyryl-CoA epimerase: fadJ.
(27) (S)-3-Hydroxybutanoyl-CoA <=> Acetoacetyl-CoA. (S)-3-Hydroxybutanoyl-CoA + NAD+ <=> Acetoacetyl-CoA + NADH + H+ (R01975, EC 1.1.1.35). Catalysed by 3-hydroxyacyl-CoA dehydrogenase / enoyl-CoA hydratase / 3-hydroxybutyryl-CoA epimerase: fadJ; 3-hydroxyacyl-CoA dehydrogenase: fadN.
(28) Acetoacetyl-CoA <=> Acetyl-CoA. 2 Acetyl-CoA <=> CoA + Acetoacetyl-CoA (R00238, EC 2.3.1.16, 2.3.1.9). Catalysed by acetyl-CoA C-acetyltransferase: atoB; acetyl-CoA acyltransferase: fadA.

## Further reactions
  Hexadecanoic acid => Palmitoyl-CoA. ATP + Hexadecanoic acid + CoA <=> AMP + Palmitoyl-CoA + Diphosphate (R01280, EC 6.2.1.3). Catalysed by long-chain-fatty-acid---CoA ligase: fadD (SGRA_1703), fadD (SGRA_2960).
  Hexadecanoyl-[acp] => 3-Oxostearoyl-[acp]. Hexadecanoyl-[acp] + Malonyl-[acyl-carrier protein] <=> 3-Oxostearoyl-[acp] + Acyl-carrier protein + CO2 (R07762, EC 2.3.1.179, 2.3.1.41). Catalysed by 3-oxoacyl-[acyl-carrier-protein] synthase I: SGRA_1401; 3-oxoacyl-[acyl-carrier-protein] synthase II: fabF.
  3-Oxostearoyl-[acp] => (3R)-3-Hydroxyoctadecanoyl-[acyl-carrier protein]. 3-Oxostearoyl-[acp] + NADPH + H+ <=> (3R)-3-Hydroxyoctadecanoyl-[acyl-carrier protein] + NADP+ (R07763, EC 1.1.1.100). Catalysed by 3-oxoacyl-[acyl-carrier protein] reductase: fabG.
  (3R)-3-Hydroxyoctadecanoyl-[acyl-carrier protein] => (2E)-Octadecenoyl-[acp]. (3R)-3-Hydroxyoctadecanoyl-[acyl-carrier protein] <=> (2E)-Octadecenoyl-[acp] + H2O (R07764, EC 2.3.1.-, 4.2.1.-). Catalysed by 3-hydroxyacyl-[acyl-carrier-protein] dehydratase: fabZ.
  (2E)-Octadecenoyl-[acp] => Octadecanoyl-[acyl-carrier protein]. (2E)-Octadecenoyl-[acp] + NADH + H+ <=> Octadecanoyl-[acyl-carrier protein] + NAD+ (R07765, EC 1.3.1.9). Catalysed by enoyl-[acyl-carrier protein] reductase I: fabI.
  Malonate => Malonyl-CoA. ATP + Malonate + CoA <=> AMP + Diphosphate + Malonyl-CoA (R12300, EC 6.2.1.76, 6.2.1.-). Catalysed by malonyl-CoA/methylmalonyl-CoA synthetase: SGRA_2823.

## Modules complete in this genome
  beta-Oxidation, acyl-CoA synthesis (M00086)
  Fatty acid biosynthesis, initiation (M00082)
  Fatty acid biosynthesis, elongation (M00083)
